Biosynthesis of unsaturated fatty acids in Saccharomyces cerevisiae S288C
Subsystem of Model Exported from COBRA Toolbox (hongzhonglu/yeast_GEM_multi_omics_analysis), a genome-scale metabolic model of Saccharomyces cerevisiae S288C. It holds 27 reactions and 4 genes.

reaction | equation | compartment | EC | gene rule | PMID
peroxisomal acyl-CoA thioesterase | decanoyl-CoA + H2O → CoA + decanoate + H+ | cytoplasm | - | TES1 | -
peroxisomal acyl-CoA thioesterase | H2O + lauroyl-CoA → CoA + H+ + laurate | cytoplasm | - | TES1 | -
peroxisomal acyl-CoA thioesterase | H2O + palmitoyl-CoA → CoA + H+ + palmitate | cytoplasm | - | TES1 | -
peroxisomal acyl-CoA thioesterase | H2O + myristoyl-CoA → CoA + H+ + myristate | cytoplasm | - | TES1 | -
peroxisomal acyl-CoA thioesterase | H2O + stearoyl-CoA → CoA + H+ + stearate | cytoplasm | - | TES1 | -
peroxisomal acyl-CoA thioesterase | H2O + octanoyl-CoA → CoA + H+ + octanoate | cytoplasm | - | TES1 | -
B-hydroxyacyl-CoA dehydratase (trans-tetradec-2-enoyl-CoA) | (S)-3-hydroxytetradecanoyl-CoA ⇌ H2O + trans-tetradec-2-enoyl-CoA | cytoplasm | - | PHS1 | -
trans-2-enoyl-CoA reductase (n-C14:0CoA) | H+ + NADPH + trans-tetradec-2-enoyl-CoA → myristoyl-CoA + NADP(+) | cytoplasm | - | TSC13 | -
B-hydroxyacyl-CoA dehydratase (trans-hexadec-2-enoyl-CoA) | (S)-3-hydroxypalmitoyl-CoA ⇌ H2O + trans-hexadec-2-enoyl-CoA | cytoplasm | - | PHS1 | -
trans-2-enoyl-CoA reductase (n-C16:0CoA) | H+ + NADPH + trans-hexadec-2-enoyl-CoA → palmitoyl-CoA + NADP(+) | cytoplasm | - | TSC13 | -
palmitoyl-CoA desaturase (n-C16:0CoA -> n-C16:1CoA), ER membrane | H+ + palmitoyl-CoA + oxygen + NADH → 2 H2O + palmitoleoyl-CoA(4-) + NAD | cytoplasm | - | OLE1 | -
B-hydroxyacyl-CoA dehydratase (trans-octadec-2-enoyl-CoA) | 3-hydroxyoctadecanoyl-CoA ⇌ H2O + trans-octadec-2-enoyl-CoA | cytoplasm | - | PHS1 | -
trans-2-enoyl-CoA reductase (n-C18:0CoA) | H+ + NADPH + trans-octadec-2-enoyl-CoA → stearoyl-CoA + NADP(+) | cytoplasm | - | TSC13 | -
stearoyl-CoA desaturase (n-C18:0CoA -> n-C18:1CoA), ER membrane | H+ + stearoyl-CoA + oxygen + NADH → 2 H2O + NAD + oleoyl-CoA | cytoplasm | - | OLE1 | -
B-hydroxyacyl-CoA dehydratase (trans-icos-2-enoyl-CoA) | 3-hydroxyicosanoyl-CoA ⇌ H2O + trans-icos-2-enoyl-CoA | cytoplasm | - | PHS1 | -
trans-2-enoyl-CoA reductase (n-C20:0CoA) | H+ + NADPH + trans-icos-2-enoyl-CoA → icosanoyl-CoA + NADP(+) | cytoplasm | - | TSC13 | -
B-hydroxyacyl-CoA dehydratase (trans-docos-2-enoyl-CoA) | 3-hydroxydocosanoyl-CoA ⇌ H2O + trans-docos-2-enoyl-CoA | cytoplasm | - | PHS1 | -
trans-2-enoyl-CoA reductase (n-C22:0CoA) | H+ + NADPH + trans-docos-2-enoyl-CoA → docosanoyl-CoA + NADP(+) | cytoplasm | - | TSC13 | -
B-hydroxyacyl-CoA dehydratase (trans-tetracos-2-enoyl-CoA) | 3-hydroxytetracosanoyl-CoA → H2O + trans-tetracos-2-enoyl-CoA | cytoplasm | - | PHS1 | -
trans-2-enoyl-CoA reductase (n-C24:0CoA) | H+ + NADPH + trans-tetracos-2-enoyl-CoA → tetracosanoyl-CoA + NADP(+) | cytoplasm | - | TSC13 | -
B-hydroxyacyl-CoA dehydratase (trans-hexacos-2-enoyl-CoA) | (S)-3-hydroxyhexacosanoyl-CoA ⇌ H2O + trans-hexacos-2-enoyl-CoA | cytoplasm | - | PHS1 | -
trans-2-enoyl-CoA reductase (n-C26:0CoA) | H+ + NADPH + trans-hexacos-2-enoyl-CoA → NADP(+) + hexacosanoyl-CoA | cytoplasm | - | TSC13 | -
peroxisomal acyl-CoA thioesterase (4:0) | H2O + butanoyl-CoA → CoA + 5 H+ + butyrate | cytoplasm | - | TES1 | -
peroxisomal acyl-CoA thioesterase (6:0) | H2O + hexanoyl-CoA → CoA + 5 H+ + hexanoate | cytoplasm | - | TES1 | -
peroxisomal acyl-CoA thioesterase (16:1) | H2O + palmitoleoyl-CoA(4-) → CoA + H+ + palmitoleate | cytoplasm | - | TES1 | -
peroxisomal acyl-CoA thioesterase (18:1) | H2O + oleoyl-CoA → CoA + H+ + oleate | cytoplasm | - | TES1 | -
palmitoyl-CoA hydrolase | H2O + trans-2,cis-9-octadecadienoyl-CoA → CoA + H+ + (9Z,12Z)-octadecadienoate | cytoplasm | - | - | -

Genes: TES1, PHS1, TSC13, OLE1